One subsystem of AGORA2 Staphylococcus aureus M0602, a genome-scale metabolic model of Staphylococcus aureus M0602, version 2.01: 18 reactions and 3 genes.

1. Hydrolysis of L-alanyl-L-aspartate, EC 3.4.11.23
   L-alanyl-L-aspartate + Water <-> L-alanine + L-aspartate  (cytosol)
   Genes: U31_RS11520 or U31_RS05865 or U31_RS09600
   MetaNetX MNXR63966

2. Hydrolysis of L-alanyl-L-glutamine, EC 3.4.11.23
   L-alanyl-L-glutamine + Water <-> L-alanine + L-glutamine  (cytosol)
   Genes: U31_RS11520 or U31_RS05865 or U31_RS09600
   MetaNetX MNXR63967

3. Hydrolysis of L-alanyl-L-glutamate, EC 3.4.11.23
   L-alanyl-L-glutamate + Water <-> L-alanine + L-glutamate  (cytosol)
   Genes: U31_RS11520 or U31_RS05865 or U31_RS09600
   MetaNetX MNXR46338

4. Hydrolysis of L-alanylglycine, EC 3.4.11.23
   L-alanylglycine + Water <-> L-alanine + Glycine  (cytosol)
   Genes: U31_RS11520 or U31_RS05865 or U31_RS09600
   MetaNetX MNXR63968

5. Hydrolysis of L-alanyl-L-histidine, EC 3.4.11.23
   L-alanyl-L-histidine + Water <-> L-alanine + L-histidine  (cytosol)
   Genes: U31_RS11520 or U31_RS05865 or U31_RS09600
   MetaNetX MNXR63969

6. Hydrolysis of L-alanyl-L-leucine, EC 3.4.11.23
   L-alanyl-L-leucine + Water <-> L-alanine + L-leucine  (cytosol)
   Genes: U31_RS11520 or U31_RS05865 or U31_RS09600
   MetaNetX MNXR14387

7. Hydrolysis of L-alanyl-L-threonine, EC 3.4.11.23
   L-alanyl-L-threonine + Water <-> L-alanine + L-threonine  (cytosol)
   Genes: U31_RS11520 or U31_RS05865 or U31_RS09600
   MetaNetX MNXR80879

8. Hydrolysis of L-methionyl-L-alanine, EC 3.4.11.23
   Water + L-methionyl-L-alanine <-> L-alanine + L-methionine  (cytosol)
   Genes: U31_RS11520 or U31_RS05865 or U31_RS09600
   MetaNetX MNXR80876

9. Hydrolysis of Glycyl-L-methionine, EC 3.4.11.23
   Glycyl-L-methionine + Water <-> Glycine + L-methionine  (cytosol)
   Genes: U31_RS11520 or U31_RS05865 or U31_RS09600
   MetaNetX MNXR63965

10. Hydrolysis of Glycyl-L-asparagine, EC 3.4.11.23
   Glycyl-L-asparagine + Water <-> L-asparagine + Glycine  (cytosol)
   Genes: U31_RS11520 or U31_RS05865 or U31_RS09600
   MetaNetX MNXR63971

11. Hydrolysis of Glycyl-L-aspartate, EC 3.4.11.23
   Glycyl-L-aspartate + Water <-> L-aspartate + Glycine  (cytosol)
   Genes: U31_RS11520 or U31_RS05865 or U31_RS09600
   MetaNetX MNXR63975

12. Hydrolysis of Glycyl-L-glutamine, EC 3.4.11.23
   Glycyl-L-glutamine + Water <-> L-glutamine + Glycine  (cytosol)
   Genes: U31_RS11520 or U31_RS05865 or U31_RS09600
   MetaNetX MNXR63972

13. Hydrolysis of Glycyl-L-glutamate, EC 3.4.11.23
   Glycyl-L-glutamate + Water <-> L-glutamate + Glycine  (cytosol)
   Genes: U31_RS11520 or U31_RS05865 or U31_RS09600
   MetaNetX MNXR63973

14. Hydrolysis of Glycylleucine, EC 3.4.11.2
   Glycylleucine + Water <-> Glycine + L-leucine  (cytosol)
   Genes: U31_RS11520 or U31_RS05865 or U31_RS09600
   MetaNetX MNXR100349

15. Hydrolysis of Glycylphenylalanine, EC 3.4.11.2
   Glycylphenylalanine + Water <-> Glycine + L-phenylalanine  (cytosol)
   Genes: U31_RS11520 or U31_RS05865 or U31_RS09600
   MetaNetX MNXR100357

16. Hydrolysis of Prolylglycine, EC 3.4.13.18
   Glycylproline + Water <-> Glycine + L-proline  (cytosol)
   Genes: U31_RS11520 or U31_RS05865 or U31_RS09600
   MetaNetX MNXR100360

17. Hydrolysis of Glycyl-L-tyrosine, EC 3.4.11.23
   Glycyl-L-tyrosine + Water <-> Glycine + L-tyrosine  (cytosol)
   Genes: U31_RS11520 or U31_RS05865 or U31_RS09600
   MetaNetX MNXR29607

18. Gly-Cys aminopeptidase
   Gly-Cys + Water -> L-cysteine + Glycine  (cytosol)
   Genes: U31_RS11520 or U31_RS05865 or U31_RS09600
   MetaNetX MNXR29604

Genes: U31_RS11520, U31_RS05865, U31_RS09600

Subsystem: Peptide metabolism